Cholesterol metabolism in Enterococcus gilvus CR1
Subsystem of AGORA2 Enterococcus gilvus CR1, a genome-scale metabolic model of Enterococcus gilvus CR1, version 2.01. It holds 6 reactions and 6 genes.

1. Dimethylallyltranstransferase, EC 2.5.1.1
   Dimethylallyl diphosphate + Isopentenyl diphosphate => Geranyl diphosphate + Diphosphate  (cytosol)
   Genes: unknown genes and EGCR1_RS08340

2. Geranyltranstransferase, EC 2.5.1.10
   Geranyl diphosphate + Isopentenyl diphosphate => Farnesyl diphosphate + Diphosphate  (cytosol)
   Genes: EGCR1_RS08340 and unknown genes

3. farnesyl-diphosphate:farnesyl-diphosphate farnesyltransferase (4,4-diapophytoene forming)
   2 Farnesyl diphosphate => Dehydrosqualene + 2 Diphosphate  (cytosol)
   Genes: EGCR1_RS04840

4. Farnesyltranstransferase, EC 2.5.1.29
   Farnesyl diphosphate + Isopentenyl diphosphate => 2-trans,6-trans,10-trans-geranylgeranyl diphosphate(3-) + Diphosphate  (cytosol)
   Genes: (EGCR1_RS14245 or EGCR1_RS05105) or EGCR1_RS14250

5. Farnesyltranstransferase (Trans, Trans, Cis-Geranylgeranyl Diphosphate-Generating), EC 2.5.1.-
   Farnesyl diphosphate + Isopentenyl diphosphate => Diphosphate + trans,trans,cis-Geranylgeranyl diphosphate  (cytosol)
   Genes: EGCR1_RS07540

6. (R)-Mevalonate:NADP+ Oxidoreductase (Coa Acylating), EC 1.1.1.34
   CoA + (R)-mevalonate + 2 NADP+ <=> 2 H+ + Hydroxymethylglutaryl-CoA + 2 NADPH  (cytosol)